Reactions with no subsystem in an organism or community that the file does not name
Subsystem of SRR9275386.asm1 (Gibbons-Lab/2021_microbiome_course_data), a genome-scale metabolic model of an organism or community that the file does not name. It holds 48 reactions and 34 genes.

1. Aryl alcohol dehydrogenase
   NADH + Phenylacetaldehyde <=> NAD+ + Phenylethyl alcohol  (cytosol)
   Genes: k141_17_51

2. Phosphoadenylyl selenate reductase  thioredoxin
   3'-Phosphoadenylylselenate + Reduced thioredoxin => 2 H+ + Adenosine 3',5'-bisphosphate + Selenite + Oxidized thioredoxin  (cytosol)
   Genes: k141_141_59 or k141_178_82 or k141_26_36

3. Phosphomethylpyrimidine synthase
   5-amino-1-(5-phospho-D-ribosyl)imidazole + S-Adenosyl-L-methionine => 4-Amino-2-methyl-5-phosphomethylpyrimidine + Carbon monoxide + 5'-Deoxyadenosine + Formate + H+ + L-Methionine  (cytosol)
   Genes: k141_241_5

4. 4-amino-5-hydroxymethyl-2-methylpyrimidine 5-phosphotransferase (ATP)
   4-Amino-2-methyl-5-phosphomethylpyrimidine + ATP => 2-Methyl-4-amino-5-hydroxymethylpyrimidine diphosphate + ADP + H+  (cytosol)

5. Biomass reaction
   0.000223 10-Formyltetrahydrofolate + 0.513689 L-Alanine + 0.000223 S-Adenosyl-L-methionine + 0.295792 L-Arginine + 0.241055 L-Asparagine + 0.241055 L-Aspartate + 54.1248 ATP + 0.005205 Calcium + 0.005205 Chloride + 0.000576 CoA + 0.0001 Co2+ + 0.133508 CTP + 0.000709 Copper + 0.09158 L-Cysteine + 0.026166 DATP + 0.027017 DCTP + 0.027017 DGTP + 0.026166 DTTP + 0.000223 FAD + 0.006715 Fe2+ + 0.007808 Iron (Fe3+) + 0.26316 L-Glutamine + 0.26316 L-Glutamate + 0.612638 Glycine + 0.215096 GTP + 48.6015 H2O + 0.094738 L-Histidine + 0.290529 L-Isoleucine + 0.195193 Potassium + 0.450531 L-Leucine + 0.343161 L-Lysine + 0.153686 L-Methionine + 0.008675 Magnesium + 0.000223 5,10-Methylenetetrahydrofolate + 0.000691 Manganese + 0.0001 Menaquinol 8 + 0.001831 NAD+ + 0.000447 NADP+ + 0.185265 L-Phenylalanine + 0.221055 L-Proline + 0.000223 Pyridoxal 5'-phosphate + 0.000223 Riboflavin C17H20N4O6 + 0.215792 L-Serine + 0.004338 Sulfate + 0.000223 5,6,7,8-Tetrahydrofolate + 0.000223 Thiamine diphosphate + 0.253687 L-Threonine + 0.056843 L-Tryptophan + 0.137896 L-Tyrosine + 0.1 Undecaprenyl-diphospho-N-acetylmuramoyl-(N-acetylglucosamine)-L-ala-D-glu-meso-2,6-diaminopimeloyl-D-ala-D-ala + 0.144104 UTP + 0.423162 L-Valine + 0.000341 Zinc => 53.95 ADP + 53.95 H+ + 53.9457 Phosphate + 0.773903 Diphosphate  (cytosol)

6. Alcohol dehydrogenase  forward rxn  ethanol   acetaldehyde
   Ethanol + Pyrroloquinoline-quinone => Acetaldehyde + Reduced pyrroloquinoline-quinone  (periplasm)
   Genes: k141_182_43

7. Anthranilate synthase (NH3)
   Chorismate + Ammonia => Anthranilate + H2O + Pyruvate  (cytosol)
   Genes: k141_218_45 and k141_218_46

8. Pyruvate acetaldehydetransferase (decarboxylating)
   2 H+ + Pyruvate + Thiamine diphosphate => 2-(alpha-Hydroxyethyl)thiamine diphosphate + CO2  (cytosol)
   Genes: k141_121_22

9. 2-aceto-2-hydroxybutanoate synthase
   2-(alpha-Hydroxyethyl)thiamine diphosphate + 2-Oxobutanoate => (S)-2-Aceto-2-hydroxybutanoate + H+ + Thiamine diphosphate  (cytosol)
   Genes: k141_121_22

10. Acetolactate synthase
   2-(alpha-Hydroxyethyl)thiamine diphosphate + Pyruvate => (S)-2-Acetolactate + H+ + Thiamine diphosphate  (cytosol)
   Genes: k141_121_22

11. L-alanine dehydrogenase
   2 H+ + NADH + Ammonia + Pyruvate => L-Alanine + H2O + NAD+  (cytosol)
   Genes: k141_28_57

12. L-aspartate oxidase (deaminating; oxaloacetate)
   L-Aspartate + H2O + O2 => Hydrogen peroxide + H+ + Ammonia + Oxaloacetate  (cytosol)
   Genes: k141_169_144

13. CTP synthase (NH3)
   ATP + Ammonia + UTP => ADP + CTP + H+ + Phosphate  (cytosol)
   Genes: k141_145_39

14. Diaminohydroxyphosphoribosylaminopyrimidine deaminase
   2 5 Diamino 6 hydroxy 4 5 phosphoribosylamino pyrimidine + H2O => 5-Amino-6-(5'-phosphoribosylamino)uracil + Ammonia  (cytosol)
   Genes: k141_39_37

15. FGFT
   N2-Formyl-N1-(5-phospho-D-ribosyl)glycinamide + 2 H+ + 5,6,7,8-Tetrahydrofolate => N1-(5-Phospho-D-ribosyl)glycinamide + H2O + 5,10-Methenyltetrahydrofolate  (cytosol)
   Genes: k141_206_69

16. Flavodoxin reductase (NADPH), EC 1.19.1.1
   Flavodoxin (oxidized) - obsolete + H+ + NADPH => Flavodoxin (reduced) - obsolete + NADP+  (cytosol)
   Genes: k141_177_11
   KEGG R11485; MetaNetX MNXR99598

17. Aldose 1 epimerase
   D-Galactose <=> Alpha D galactose  (cytosol)
   Genes: k141_141_100

18. Galactokinase
   Alpha D galactose + ATP => ADP + Alpha-D-Galactose 1-phosphate + H+  (cytosol)
   Genes: k141_141_102

19. Glutamine synthetase
   ATP + L-Glutamate + Ammonia => ADP + L-Glutamine + Phosphate  (cytosol)
   Genes: k141_134_26 or k141_86_7

20. Glutamyl tRNA synthetase
   ATP + L-Glutamate + TRNA (Glu) => AMP + L-Glutamyl-tRNA(Glu) + Diphosphate  (cytosol)
   Genes: k141_71_11

21. Glutaredoxin reductase, EC 1.8.4.2
   Glutaredoxin (oxidized) + 2 Reduced glutathione => Glutaredoxin (reduced) + Oxidized glutathione  (cytosol)
   MetaNetX MNXR100431

22. Histidinol dehydrogenase
   L-Histidinol + NAD+ => 2 H+ + L-Histidinal + NADH  (cytosol)
   Genes: k141_141_66

23. Histidinal dehydrogenase
   H2O + L-Histidinal + NAD+ => H+ + L-Histidine + NADH  (cytosol)
   Genes: k141_141_66

24. Hydroxymethylbilane synthase
   H2O + 4 Porphobilinogen => 4 H+ + Hydroxymethylbilane + 4 Ammonia  (cytosol)

25. 2C-methyl-D-erythritol 2,4 cyclodiphosphate dehydratase (FRDX)
   2-C-methyl-D-erythritol 2,4-cyclodiphosphate + 2 Reduced ferredoxin + H+ => 2 Oxidized ferredoxin + 1-hydroxy-2-methyl-2-(E)-butenyl 4-diphosphate + H2O  (cytosol)
   Genes: k141_88_25

26. NADH peroxidase, EC 1.11.1.1
   Hydrogen peroxide + H+ + NADH => 2 H2O + NAD+  (cytosol)
   Genes: k141_146_28 or (k141_39_23 and k141_39_24)
   Rhea 18509, 18510; KEGG R00090; MetaNetX MNXR101879

27. NADH oxidase, EC 1.6.3.1, 1.6.3.3
   H+ + NADH + O2 => Hydrogen peroxide + NAD+  (cytosol)
   Genes: k141_146_28
   Rhea 11264, 11265; KEGG R07171; MetaNetX MNXR102010

28. Naphthoate synthase a
   H+ + O-Succinylbenzoyl-CoA => 1,4-Dihydroxy-2-naphthoyl-CoA + H2O  (cytosol)
   Genes: k141_188_4

29. Naphthoate synthase b
   1,4-Dihydroxy-2-naphthoyl-CoA + H2O => CoA + 1,4-Dihydroxy-2-naphthoate + H+  (cytosol)

30. 1 4 dihydroxy 2 naphthoate octaprenyltransferase
   1,4-Dihydroxy-2-naphthoate + NAD+ + All-trans-Octaprenyl diphosphate => 2-Demethylmenaquinone 8 + CO2 + NADH + Diphosphate  (cytosol)

31. Pyrodoxine-5-phosphate synthase a
   NAD+ + O-Phospho-4-hydroxy-L-threonine => 2-Amino-3-oxo-4-phosphonooxybutyrate + H+ + NADH  (cytosol)
   Genes: k141_176_10

32. Pyrodoxine-5-phosphate synthase b
   2-Amino-3-oxo-4-phosphonooxybutyrate + H+ => 3-Amino-2-oxopropyl phosphate + CO2  (cytosol)

33. Pyrodoxine-5-phosphate synthase c
   3-Amino-2-oxopropyl phosphate + 1-deoxy-D-xylulose 5-phosphate <=> 2 H2O + H+ + Pyridoxine 5'-phosphate + Phosphate  (cytosol)
   Genes: k141_6_51

34. Prenyl transferase
   Farnesyl diphosphate + 4 Isopentenyl diphosphate => All-trans-Heptaprenyl diphosphate + 4 Diphosphate  (cytosol)
   Genes: k141_105_38

35. L-threonine deaminase
   L-Threonine => 2-Oxobutanoate + H+ + Ammonia  (cytosol)
   Genes: k141_250_33

36. Tryptophan synthase
   C'-(3-Indolyl)-glycerol 3-phosphate => Glyceraldehyde 3-phosphate + Indole  (cytosol)
   Genes: k141_218_44 and k141_218_50

37. Tryptophan synthase
   Indole + L-Serine <=> H2O + L-Tryptophan  (cytosol)
   Genes: k141_218_44 and k141_218_50

38. Aromatic amino acid aminotransferase phenylalanine
   Indolepyruvate + L-Phenylalanine <=> Phenylpyruvate + L-Tryptophan  (cytosol)
   Genes: k141_62_1

39. Aromatic amino acid aminotransferase phenylalanine
   4-Methyl-2-oxopentanoate + L-Phenylalanine <=> L-Leucine + Phenylpyruvate  (cytosol)
   Genes: k141_62_1

40. Aromatic amino acid aminotransferase tryptophan
   4-Methyl-2-oxopentanoate + L-Tryptophan <=> Indolepyruvate + L-Leucine  (cytosol)
   Genes: k141_62_1

41. Aromatic amino acid aminotransferase tryptophan
   (S)-3-Methyl-2-oxopentanoate + L-Tryptophan <=> L-Isoleucine + Indolepyruvate  (cytosol)
   Genes: k141_62_1

42. Aromatic amino acid aminotransferase phenylalanine
   (S)-3-Methyl-2-oxopentanoate + L-Phenylalanine <=> L-Isoleucine + Phenylpyruvate  (cytosol)
   Genes: k141_62_1

43. Aromatic amino acid aminotransferase tyrosine
   (S)-3-Methyl-2-oxopentanoate + L-Tyrosine <=> 3-(4-Hydroxyphenyl)pyruvate + L-Isoleucine  (cytosol)
   Genes: k141_62_1

44. Aromatic amino acid aminotransferase tyrosine
   4-Methyl-2-oxopentanoate + L-Tyrosine <=> 3-(4-Hydroxyphenyl)pyruvate + L-Leucine  (cytosol)
   Genes: k141_62_1

45. Aromatic amino acid aminotransferase tyrosine
   Phenylpyruvate + L-Tyrosine <=> 3-(4-Hydroxyphenyl)pyruvate + L-Phenylalanine  (cytosol)
   Genes: k141_62_1

46. Aromatic amino acid aminotransferase tyrosine
   Indolepyruvate + L-Tyrosine <=> 3-(4-Hydroxyphenyl)pyruvate + L-Tryptophan  (cytosol)
   Genes: k141_62_1

47. Glycine oxidoreductase (NADH)
   Glyoxylate + 2 H+ + NADH + Ammonia => Glycine + H2O + NAD+  (cytosol)
   Genes: k141_28_57

48. Glycine oxidase
   Glycine + H2O + O2 => Glyoxylate + Hydrogen peroxide + H+ + Ammonia  (cytosol)
   Genes: k141_241_6

Genes: k141_17_51, k141_121_22, k141_141_59, k141_178_82, k141_26_36, k141_241_5, k141_28_57, k141_182_43, k141_218_45, k141_218_46, k141_169_144, k141_145_39, k141_39_37, k141_206_69, k141_177_11, k141_141_102, k141_141_100, k141_134_26, k141_86_7, k141_71_11, k141_241_6, k141_141_66, k141_88_25, k141_146_28, k141_39_23, k141_39_24, k141_188_4, k141_176_10, k141_6_51, k141_105_38, k141_250_33, k141_218_44, k141_218_50, k141_62_1